Reactions with no subsystem in Bacteroides uniformis ATCC 8492
Subsystem of Bacteroides uniformis ATCC 8492 (zimmmermann-kogadeeva-group/GEMsembler), a genome-scale metabolic model of Bacteroides uniformis ATCC 8492. It holds 11 reactions and 24 genes.

1. ATP synthase (four protons for one ATP) (ATPS4), EC 3.6.3.14
   ADP [cytoplasm] + 4 H+ [extracellular] + phosphate [cytoplasm] -> ATP [cytoplasm] + H2O [cytoplasm] + 3 H+ [cytoplasm]
   Genes: (411479.1.peg.2716 and 411479.1.peg.2718 and 411479.1.peg.2719 and 411479.1.peg.2720 and 411479.1.peg.2721 and 411479.1.peg.2722 and 411479.1.peg.2724 and 411479.1.peg.2725) or (411479.1.peg.2716 and 411479.1.peg.2718 and 411479.1.peg.2720 and 411479.1.peg.2721 and 411479.1.peg.2722 and 411479.1.peg.2724 and 411479.1.peg.2725 and 411479.1.peg.2782)

2. cytochrome oxidase bd (ubiquinol-8: 2 protons) (CYTBD), EC 1.10.3.14
   2 H+ [cytoplasm] + 0.5 O2 [cytoplasm] + Ubiquinol-8 [cytoplasm] -> H2O [cytoplasm] + 2 H+ [extracellular] + Ubiquinone-8 [cytoplasm]
   Genes: (411479.1.peg.2257 and 411479.1.peg.2259) or 411479.1.peg.3583

3. hydrogen:ferredoxin oxidoreductase (HYD4), EC 1.12.7.2
   Reduced ferredoxin -> Oxidized ferredoxin + Hydrogen  (cytoplasm)

4. hydrogenase (ubiquinone-8: 2 protons) (HYD1), EC 1.12.99.6
   Hydrogen [cytoplasm] + 2 H+ [cytoplasm] + Ubiquinone-8 [cytoplasm] -> 2 H+ [extracellular] + Ubiquinol-8 [cytoplasm]
   Genes: 411479.1.peg.2257

5. NADH dehydrogenase (ubiquinone-8 ) (NADH5), EC 1.6.5.3
   H+ + NADH + Ubiquinone-8 -> NAD+ + Ubiquinol-8  (cytoplasm)
   Genes: 411479.1.peg.3746 or 411479.1.peg.928

6. NADH dehydrogenase (ubiquinone-8 & 3.5 protons) (NADH6), EC 1.6.5.3
   4.5 H+ [cytoplasm] + NADH [cytoplasm] + Ubiquinone-8 [cytoplasm] -> 3.5 H+ [extracellular] + NAD+ [cytoplasm] + Ubiquinol-8 [cytoplasm]
   Genes: 411479.1.peg.216 and 411479.1.peg.217 and 411479.1.peg.219 and 411479.1.peg.220 and 411479.1.peg.221 and 411479.1.peg.222 and 411479.1.peg.223 and 411479.1.peg.224 and 411479.1.peg.225

7. NADH dehydrogenase (demethylmenaquinone-8 & 0 protons) (NADH9), EC 1.6.5.3
   2-Demethylmenaquinone 8 + H+ + NADH -> 2-Demethylmenaquinol 8 + NAD+  (cytoplasm)
   Genes: 411479.1.peg.3746 or 411479.1.peg.928

8. Cytochrome c nitrite reductase (NTRIR5), EC 1.7.2.2
   6 Ferricytochrome c + 2 H2O + Ammonium <-> 6 Ferrocytochrome C + 8 H+ + Nitrite  (cytoplasm)
   Genes: 411479.1.peg.3846

9. biomass536
   0.0078094 acyl carrier protein + 0.029088 Peptidoglycan polymer (n subunits) + 0.50006 L-alanine + 0.0078094 S-Adenosyl-L-methionine + 0.28827 L-argininium(1+) + 0.23468 L-asparagine + 0.23468 L-aspartate(1-) + 40.1701 ATP + 0.0078094 calcium(2+) + 0.0078094 Chloride + 0.0078094 CoA + 0.0078094 Co2+ + 0.029088 core oligosaccharide lipid A + 0.12988 CTP + 0.0078094 Cu2+ + 0.08898 L-cysteine + 0.011747 dATP + 0.011747 dCTP + 0.011747 dGTP + DNA replication + 0.011747 dTTP + 0.0078094 FAD + 0.0078094 Fe2+ + 0.0078094 Fe3+ + 0.25601 L-glutamine + 0.25601 L-glutamate(1-) + 0.5958 Glycine + 0.2091 GTP + 34.7965 H2O + 0.092623 L-histidine + 0.28255 L-isoleucine + 0.0078094 potassium + 0.43866 L-leucine + 0.33355 L-lysinium(1+) + 0.14934 L-methionine + 0.0078094 magnesium + 0.0078094 Mn2+ + 0.0078094 NAD+ + 0.0078094 NADP+ + 0.18056 L-phenylalanine + 0.21543 L-proline + Protein biosynthesis + 0.0078094 Pyridoxal 5-phosphate + 0.0078094 Riboflavin + RNA transcription + 0.2097 L-serine + 0.0078094 sulfate + 0.24665 L-threonine + 0.055157 L-tryptophan + 0.13425 L-tyrosine + 0.029088 Undecaprenyl diphosphate + 0.14027 UTP + 0.4116 L-valine + 0.0078094 Zinc -> 0.029088 Peptidoglycan polymer (n-1 subunits) + 40 ADP + 0.0078094 apoprotein + Produced biomass + 40 H+ + 39.9922 phosphate + 0.6024 Diphosphate  (cytoplasm)

10. cytochrome oxidase bd (menaquinol-8: 2 protons) (CYTBD2), EC 1.10.3.12
   2 H+ [cytoplasm] + Menaquinol 8 [cytoplasm] + 0.5 O2 [cytoplasm] -> H2O [cytoplasm] + 2 H+ [extracellular] + Menaquinone 8 [cytoplasm]
   Genes: (411479.1.peg.2257 and 411479.1.peg.2259) or 411479.1.peg.3583

11. NADH dehydrogenase (menaquinone-8 & 0 protons) (NADH10), EC 1.6.5.3
   H+ + Menaquinone 8 + NADH -> Menaquinol 8 + NAD+  (cytoplasm)
   Genes: 411479.1.peg.3746 or 411479.1.peg.928

Genes: 411479.1.peg.2716, 411479.1.peg.2718, 411479.1.peg.2719, 411479.1.peg.2720, 411479.1.peg.2721, 411479.1.peg.2722, 411479.1.peg.2724, 411479.1.peg.2725, 411479.1.peg.2782, 411479.1.peg.2257, 411479.1.peg.2259, 411479.1.peg.3583, 411479.1.peg.3746, 411479.1.peg.928, 411479.1.peg.216, 411479.1.peg.217, 411479.1.peg.219, 411479.1.peg.220, 411479.1.peg.221, 411479.1.peg.222, 411479.1.peg.223, 411479.1.peg.224, 411479.1.peg.225, 411479.1.peg.3846